constrainedNodule (diCenzo-Lab/011_2023_Soybean_FBA): Reactions with no subsystem (part 6 of 10)
Organism: an organism or community that the file does not name
1470 reactions and 5283 genes.

702. Root_R_CDPREDUCT-RXN_c
   Root_CDP + Root_Red-Thioredoxin -> Root_DCDP + Root_Ox-Thioredoxin + Root_WATER  (cytosol)

703. Root_R_APYRASE-RXN_c
   Root_ATP + 2 Root_WATER -> Root_AMP + 2 Root_PROTON + 2 Root_Pi  (cytosol)
   Genes: Root_GN7V-45860 or Root_GN7V-61299 or Root_GN7V-61016 or Root_GN7V-63180 or Root_GN7V-52817 or Root_GN7V-43746 or Root_GN7V-52917

704. Root_R_THREONINE--TRNA-LIGASE-RXN_c
   Root_ATP + Root_PROTON + Root_THR-tRNAs + Root_THR -> Root_AMP + Root_Charged-THR-tRNAs + Root_PPI  (cytosol)
   Genes: Root_GN7V-64580 or Root_GN7V-45962 or Root_GN7V-54521 or Root_GN7V-55657 or Root_GN7V-63665

705. Root_R_TRANS-CINNAMATE-4-MONOOXYGENASE-RXN_c
   Root_CPD-674 + Root_NADPH + Root_OXYGEN-MOLECULE + Root_PROTON -> Root_COUMARATE + Root_NADP + Root_WATER  (cytosol)
   Genes: Root_GN7V-61551 or Root_GN7V-46708 or Root_GN7V-58916 or Root_GN7V-59177

706. Root_R_DIHYDRONEOPTERIN-MONO-P-DEPHOS-RXN_c
   Root_DIHYDRONEOPTERIN-P + Root_WATER -> Root_DIHYDRO-NEO-PTERIN + Root_Pi  (cytosol)

707. Root_R_H2NEOPTERINALDOL-RXN_c
   Root_DIHYDRO-NEO-PTERIN -> Root_AMINO-OH-HYDROXYMETHYL-DIHYDROPTERIDINE + Root_GLYCOLALDEHYDE  (cytosol)
   Genes: Root_GN7V-57113 or Root_GN7V-54689 or Root_GN7V-54421 or Root_GN7V-53607

708. Root_R_GLYCOLALD-DEHYDROG-RXN_c
   Root_GLYCOLALDEHYDE + Root_NAD + Root_WATER -> Root_GLYCOLLATE + Root_NADH + 2 Root_PROTON  (cytosol)

709. Root_R_TRYPTOPHAN--TRNA-LIGASE-RXN_c
   Root_ATP + Root_PROTON + Root_TRP-tRNAs + Root_TRP -> Root_AMP + Root_Charged-TRP-tRNAs + Root_PPI  (cytosol)
   Genes: Root_GN7V-42404 or Root_GN7V-49182 or Root_GN7V-56499 or Root_GN7V-58448

710. Root_R_UDP-GLUCURONATE-DECARBOXYLASE-RXN_c
   Root_PROTON + Root_UDP-GLUCURONATE -> Root_CARBON-DIOXIDE + Root_UDP-D-XYLOSE  (cytosol)
   Genes: Root_GN7V-40664 or Root_GN7V-44636 or Root_GN7V-45271 or Root_GN7V-45376 or Root_GN7V-46065 or Root_GN7V-46578 or Root_GN7V-48249 or Root_GN7V-49980 or Root_GN7V-50932 or Root_GN7V-51211 or Root_GN7V-51216 or Root_GN7V-51441 or Root_GN7V-54157 or Root_GN7V-56714 or Root_GN7V-57525 or Root_GN7V-57905 or Root_GN7V-60780 or Root_GN7V-61490 or Root_GN7V-62779 or Root_GN7V-63285 or Root_GN7V-63500 or Root_GN7V-64043

711. Root_R_UDP-ARABINOSE-4-EPIMERASE-RXN_c
   Root_CPD-12513 <-> Root_UDP-D-XYLOSE  (cytosol)
   Genes: Root_GN7V-51861 or Root_GN7V-44486 or Root_GN7V-48770 or Root_GN7V-63619 or Root_GN7V-53848 or Root_GN7V-48594 or Root_GN7V-64964

712. Root_R_VALINE--TRNA-LIGASE-RXN_c
   Root_ATP + Root_PROTON + Root_VAL-tRNAs + Root_VAL -> Root_AMP + Root_Charged-VAL-tRNAs + Root_PPI  (cytosol)
   Genes: Root_GN7V-65895 or Root_GN7V-52063 or Root_GN7V-53764 or Root_GN7V-54596 or Root_GN7V-59146 or Root_GN7V-61830

713. TRN_PROTON
   0.25 Nodule_ATP + 0.25 Root_ATP + 0.75 Root_PROTON -> 0.25 Nodule_ADP + 1.25 Nodule_MNXM1 + 0.25 Nodule_MNXM9 + 0.25 Root_ADP + 0.25 Root_Pi  (cytosol)

714. Root_R_RXN4FS-8_c
   Root_CPD-7078 + Root_Pi -> Root_CPD4FS-5 + Root_GDP + Root_PROTON  (cytosol)

715. Root_R_RXN4FS-9_c
   Root_CPD4FS-5 + Root_WATER -> Root_L-gulopyranose + Root_Pi  (cytosol)

716. Root_R_RXN4FS-10_c
   Root_L-gulopyranose + Root_NAD -> Root_L-GULONO-1-4-LACTONE + Root_NADH + Root_PROTON  (cytosol)

717. Root_R_L-GULONOLACTONE-OXIDASE-RXN_c
   Root_L-GULONO-1-4-LACTONE + Root_OXYGEN-MOLECULE -> Root_CPD-329 + Root_HYDROGEN-PEROXIDE  (cytosol)
   Genes: Root_GN7V-64704 or Root_GN7V-64722 or Root_GN7V-64773 or Root_GN7V-66143 or Root_GN7V-66189 or Root_GN7V-66587 or Root_GN7V-66691 or Root_GN7V-55559

718. Root_R_RXN-8784_c
   Root_CPD-329 -> Root_ASCORBATE + Root_PROTON  (cytosol)

719. Root_R_PROTON_xt
   0.25 Root_ATP + 0.75 Root_PROTON -> 0.25 Root_ADP + 0.25 Root_Pi  (cytosol)

720. Root_R_RXNQT-4141_c
   Root_GDP-L-GALACTOSE + Root_Pi -> Root_CPDQT-4 + Root_GDP + Root_PROTON  (cytosol)
   Genes: Root_GN7V-42813 or Root_GN7V-53190 or Root_GN7V-53871 or Root_GN7V-60188

721. TRN_Pi
   0.25 Nodule_ATP + 0.25 Root_ATP + 0.75 Root_Pi -> 0.25 Nodule_ADP + 0.25 Nodule_MNXM1 + 1.25 Nodule_MNXM9 + 0.25 Root_ADP + 0.25 Root_PROTON  (cytosol)

722. Root_R_RXN-13689_c
   Root_L-GULONO-1-4-LACTONE + Root_OXYGEN-MOLECULE -> Root_ASCORBATE + Root_HYDROGEN-PEROXIDE + Root_PROTON  (cytosol)
   Genes: Root_GN7V-64704 or Root_GN7V-64722 or Root_GN7V-64773 or Root_GN7V-66143 or Root_GN7V-66189 or Root_GN7V-66587 or Root_GN7V-66691 or Root_GN7V-55559

723. Root_R_DUTP-PYROP-RXN_c
   Root_DUTP + Root_WATER -> Root_DUMP + Root_PPI + Root_PROTON  (cytosol)
   Genes: Root_GN7V-45724 or Root_GN7V-64092

724. Root_R_FESGSHTHIO-RXN_c
   Root_CPD-11281 + Root_OXYGEN-MOLECULE + Root_WATER -> Root_GLUTATHIONE + 2 Root_PROTON + Root_SO3  (cytosol)
   Genes: Root_GN7V-55258 or Root_GN7V-50524

725. Root_R_GLUCOSE-6-PHOSPHATASE-RXN_c
   Root_GLC-6-P + Root_WATER -> Root_GLC + Root_Pi  (cytosol)
   Genes: Root_GN7V-42958

726. Root_R_GLUCOKIN-RXN_c
   Root_ATP + Root_GLC -> Root_ADP + Root_GLC-6-P + Root_PROTON  (cytosol)
   Genes: Root_GN7V-64116 or Root_GN7V-49301

727. Root_R_GLUCOSE-6-PHOSPHATE-1-EPIMERASE-RXN_c
   Root_ALPHA-GLC-6-P <-> Root_GLC-6-P  (cytosol)
   Genes: Root_GN7V-64688 or Root_GN7V-64791 or Root_GN7V-65614 or Root_GN7V-42137 or Root_GN7V-42636 or Root_GN7V-43451 or Root_GN7V-43818 or Root_GN7V-48477 or Root_GN7V-51142 or Root_GN7V-53247 or Root_GN7V-54964 or Root_GN7V-55315 or Root_GN7V-56609 or Root_GN7V-57634 or Root_GN7V-62995

728. Root_R_PGLUCISOM-RXN_c
   Root_GLC-6-P <-> Root_FRUCTOSE-6P  (cytosol)
   Genes: Root_GN7V-56508 or Root_GN7V-49500 or Root_GN7V-43227 or Root_GN7V-59974 or Root_GN7V-47550

729. Root_R_6PFRUCTPHOS-RXN_c
   Root_ATP + Root_FRUCTOSE-6P -> Root_ADP + Root_FRUCTOSE-16-DIPHOSPHATE + Root_PROTON  (cytosol)
   Genes: Root_GN7V-65207 or Root_GN7V-65792 or Root_GN7V-66059 or Root_GN7V-66538 or Root_GN7V-66593 or Root_GN7V-66703 or Root_GN7V-42242 or Root_GN7V-44356 or Root_GN7V-45920 or Root_GN7V-46025 or Root_GN7V-46497 or Root_GN7V-46717 or Root_GN7V-47824 or Root_GN7V-48632 or Root_GN7V-50393 or Root_GN7V-52061 or Root_GN7V-52451 or Root_GN7V-52576 or Root_GN7V-52637 or Root_GN7V-55844 or Root_GN7V-56956 or Root_GN7V-58595 or Root_GN7V-62507

730. Root_R_MANNPISOM-RXN_c
   Root_MANNOSE-6P <-> Root_FRUCTOSE-6P  (cytosol)
   Genes: Root_GN7V-44271 or Root_GN7V-50314 or Root_GN7V-50721 or Root_GN7V-62188

731. Root_R_PHOSPHOGLUCMUT-RXN_c
   Root_GLC-1-P <-> Root_GLC-6-P  (cytosol)
   Genes: Root_GN7V-50206 or Root_GN7V-55679

732. Root_R_GTP-CYCLOHYDRO-I-RXN_c
   Root_GTP + Root_WATER -> Root_DIHYDRONEOPTERIN-P3 + Root_FORMATE + Root_PROTON  (cytosol)
   Genes: Root_GN7V-46415 or Root_GN7V-48468 or Root_GN7V-49072 or Root_GN7V-50697 or Root_GN7V-55026

733. Root_R_H2NEOPTERINP3PYROPHOSPHOHYDRO-RXN_c
   Root_DIHYDRONEOPTERIN-P3 + Root_WATER -> Root_DIHYDRONEOPTERIN-P + Root_PPI + Root_PROTON  (cytosol)
   Genes: Root_GN7V-44698 or Root_GN7V-49923 or Root_GN7V-42032 or Root_GN7V-51401 or Root_GN7V-66322 or Root_GN7V-66737

734. Root_R_GTP-CYCLOHYDRO-II-RXN_c
   Root_GTP + 3 Root_WATER -> Root_DIAMINO-OH-PHOSPHORIBOSYLAMINO-PYR + Root_FORMATE + Root_PPI + 2 Root_PROTON  (cytosol)
   Genes: Root_GN7V-44103 or Root_GN7V-44009 or Root_GN7V-46614 or Root_GN7V-48339 or Root_GN7V-48704 or Root_GN7V-59525 or Root_GN7V-63317 or Root_GN7V-64257

735. Root_R_H+_ATPase_c
   Root_ATP + Root_WATER -> Root_ADP + Root_PROTON + Root_Pi  (cytosol)

736. Root_R_IMP-DEHYDROG-RXN_c
   Root_IMP + Root_NAD + Root_WATER -> Root_NADH + Root_PROTON + Root_XANTHOSINE-5-PHOSPHATE  (cytosol)
   Genes: Root_GN7V-49813 or Root_GN7V-59130

737. Root_R_METHIONINE-GAMMA-LYASE-RXN_c
   Root_MET + Root_WATER -> Root_2-OXOBUTANOATE + Root_AMMONIUM + Root_CPD-7671  (cytosol)
   Genes: Root_GN7V-46373 or Root_GN7V-57871 or Root_GN7V-42135 or Root_GN7V-64903 or Root_GN7V-66305

738. Root_R_MYO-INOSITOL-1OR-4-MONOPHOSPHATASE-RXN_c
   Root_1-L-MYO-INOSITOL-1-P + Root_WATER -> Root_MYO-INOSITOL + Root_Pi  (cytosol)
   Genes: Root_GN7V-62723 or Root_GN7V-47104 or Root_GN7V-55181 or Root_GN7V-60803 or Root_GN7V-41122 or Root_GN7V-57272

739. Root_R_2.4.1.123-RXN_c
   Root_CPD-14553 + Root_MYO-INOSITOL -> Root_CPD-458 + Root_PROTON + Root_UDP  (cytosol)
   Genes: Root_GN7V-41491 or Root_GN7V-54639 or Root_GN7V-56099 or Root_GN7V-57058 or Root_GN7V-58483 or Root_GN7V-62267 or Root_G-9692

740. Root_R_2.4.1.67-RXN_c
   Root_CPD-1099 + Root_CPD-458 -> Root_CPD-170 + Root_MYO-INOSITOL  (cytosol)
   Genes: Root_GN7V-51278

741. Root_R_2.4.1.82-RXN_c
   Root_CPD-458 + Root_SUCROSE -> Root_CPD-1099 + Root_MYO-INOSITOL  (cytosol)
   Genes: Root_GN7V-44713 or Root_GN7V-56735 or Root_GN7V-58657 or Root_GN7V-54089 or Root_GN7V-56545 or Root_GN7V-55550 or Root_GN7V-48268 or Root_GN7V-53410 or Root_GN7V-48532 or Root_GN7V-53469 or Root_GN7V-52423 or Root_GN7V-60720 or Root_GN7V-58740

742. Root_R_RXN-11502_c
   Root_CPD-1099 + Root_WATER -> Root_ALPHA-D-GALACTOSE + Root_SUCROSE  (cytosol)
   Genes: Root_GN7V-56545 or Root_GN7V-55550 or Root_GN7V-53410 or Root_GN7V-48532 or Root_GN7V-53469

743. Root_R_GALACTOKIN-RXN_c
   Root_ALPHA-D-GALACTOSE + Root_ATP -> Root_ADP + Root_GALACTOSE-1P + Root_PROTON  (cytosol)
   Genes: Root_GN7V-56430 or Root_GN7V-58281 or Root_GN7V-58897

744. Root_R_GALACTURIDYLYLTRANS-RXN_c
   Root_CPD-12575 + Root_GALACTOSE-1P -> Root_CPD-14553 + Root_GLC-1-P  (cytosol)

745. Root_R_UDPGLUCEPIM-RXN_c
   Root_CPD-12575 <-> Root_CPD-14553  (cytosol)
   Genes: Root_GN7V-56430 or Root_GN7V-58897 or Root_GN7V-45419 or Root_GN7V-45421 or Root_GN7V-48594 or Root_GN7V-49454 or Root_GN7V-50619 or Root_GN7V-53848 or Root_GN7V-55110 or Root_GN7V-55652 or Root_GN7V-55682 or Root_GN7V-56988

746. Root_R_RXN4FS-13_c
   Root_GDP-L-GALACTOSE + Root_GLC-1-P -> Root_CPDQT-4 + Root_GDP-D-GLUCOSE  (cytosol)
   Genes: Root_GN7V-42813 or Root_GN7V-60188 or Root_GN7V-53871 or Root_GN7V-53190

747. Root_R_CELLULOSE-SYNTHASE-GDP-FORMING-RXN_c
   Root_GDP-D-GLUCOSE -> Root_CELLULOSE + Root_GDP + Root_PROTON  (cytosol)
   Genes: Root_GN7V-51037 or Root_GN7V-62964 or Root_GN7V-47877 or Root_GN7V-57979 or Root_GN7V-41012 or Root_GN7V-46950

748. Root_R_RXN66-532_c
   Root_GLC-1-P <-> Root_D-glucopyranose-6-phosphate  (cytosol)
   Genes: Root_GN7V-46012 or Root_GN7V-56203 or Root_GN7V-55052 or Root_GN7V-42682 or Root_GN7V-54652 or Root_GN7V-42395 or Root_GN7V-59945 or Root_GN7V-50206 or Root_GN7V-55679

749. Root_R_MYO-INOSITOL-1-PHOSPHATE-SYNTHASE-RXN_c
   Root_D-glucopyranose-6-phosphate -> Root_1-L-MYO-INOSITOL-1-P  (cytosol)
   Genes: Root_GN7V-47587 or Root_GN7V-55730 or Root_GN7V-60501 or Root_GN7V-61214

750. Root_R_RXN-13720_c
   Root_D-glucopyranose-6-phosphate -> Root_FRUCTOSE-6P  (cytosol)
   Genes: Root_GN7V-56508 or Root_GN7V-61950 or Root_GN7V-49500 or Root_GN7V-43227 or Root_GN7V-59974 or Root_GN7V-58754 or Root_GN7V-47550 or Root_GN7V-46849

751. Root_R_RXN-1461_c
   Root_SUCROSE + Root_WATER -> Root_ALPHA-GLUCOSE + Root_BETA-D-FRUCTOSE  (cytosol)
   Genes: Root_GN7V-64654 or Root_GN7V-64800 or Root_GN7V-65382 or Root_GN7V-65484 or Root_GN7V-65620 or Root_GN7V-65687 or Root_GN7V-66198 or Root_GN7V-66205 or Root_GN7V-66635 or Root_GN7V-66689

752. Root_R_RXN-1685_c
   Root_ALPHA-GLUCOSE + Root_ATP -> Root_ADP + Root_ALPHA-GLC-6-P + Root_PROTON  (cytosol)

753. Root_R_FRUCTOKINASE-RXN_c
   Root_ATP + Root_BETA-D-FRUCTOSE -> Root_ADP + Root_FRUCTOSE-6P + Root_PROTON  (cytosol)
   Genes: Root_GN7V-43253 or Root_GN7V-57088 or Root_GN7V-49822 or Root_GN7V-41644 or Root_GN7V-48590 or Root_GN7V-64116 or Root_GN7V-49301 or Root_GN7V-53562 or Root_GN7V-41806 or Root_GN7V-42255 or Root_GN7V-52535 or Root_GN7V-65154 or Root_GN7V-66647 or Root_GN7V-42008 or Root_GN7V-42034 or Root_GN7V-43016 or Root_GN7V-44554 or Root_GN7V-44804 or Root_GN7V-46338 or Root_GN7V-48779 or Root_GN7V-51426 or Root_GN7V-54580 or Root_GN7V-55152 or Root_GN7V-56351 or Root_GN7V-56680 or Root_GN7V-56901 or Root_GN7V-57910 or Root_GN7V-57998 or Root_GN7V-59246 or Root_GN7V-62134 or Root_GN7V-63455

754. TRN_SUCROSE
   0.25 Nodule_ATP + 0.25 Root_ATP + Root_SUCROSE -> 0.25 Nodule_ADP + Nodule_MNXM167 + 0.25 Nodule_MNXM1 + 0.25 Nodule_MNXM9 + 0.25 Root_ADP + 0.25 Root_PROTON + 0.25 Root_Pi  (cytosol)

755. Root_R_UDPKIN-RXN_c
   Root_ATP + Root_UDP -> Root_ADP + Root_UTP  (cytosol)
   Genes: Root_GN7V-52215 or Root_GN7V-45814 or Root_GN7V-63860 or Root_GN7V-56959

756. Root_R_UDPREDUCT-RXN_c
   Root_Red-Thioredoxin + Root_UDP -> Root_DUDP + Root_Ox-Thioredoxin + Root_WATER  (cytosol)

757. Root_R_DUDPKIN-RXN_c
   Root_ATP + Root_DUDP -> Root_ADP + Root_DUTP  (cytosol)
   Genes: Root_GN7V-45814 or Root_GN7V-63860

758. Root_R_RXN-14199_c
   Root_DUTP + 2 Root_WATER -> Root_DUMP + 2 Root_PROTON + 2 Root_Pi  (cytosol)

759. Root_R_RXN-14220_c
   Root_DUDP + Root_WATER -> Root_DUMP + Root_PROTON + Root_Pi  (cytosol)

760. Root_R_NADPYROPHOSPHAT-RXN_c
   Root_NAD + Root_WATER -> Root_AMP + Root_NICOTINAMIDE_NUCLEOTIDE + 2 Root_PROTON  (cytosol)
   Genes: Root_GN7V-43267 or Root_GN7V-64801 or Root_GN7V-65185 or Root_GN7V-65201 or Root_GN7V-66322 or Root_GN7V-66737 or Root_GN7V-66864 or Root_GN7V-66881 or Root_GN7V-66905 or Root_GN7V-41469 or Root_GN7V-42032 or Root_GN7V-42049 or Root_GN7V-42526 or Root_GN7V-42929 or Root_GN7V-43389 or Root_GN7V-44283 or Root_GN7V-44671 or Root_GN7V-44698 or Root_GN7V-48534 or Root_GN7V-49658 or Root_GN7V-49923 or Root_GN7V-51401 or Root_GN7V-51997 or Root_GN7V-53226 or Root_GN7V-53947 or Root_GN7V-55222 or Root_GN7V-55516 or Root_GN7V-55631 or Root_GN7V-55724 or Root_GN7V-55761 or Root_GN7V-56122 or Root_GN7V-56133 or Root_GN7V-57343 or Root_GN7V-57560 or Root_GN7V-58090 or Root_GN7V-58403 or Root_GN7V-59684 or Root_GN7V-60786 or Root_GN7V-60814 or Root_GN7V-62248

761. Root_R_RXN-12089_c
   Root_OXYGEN-MOLECULE + Root_SPERMIDINE + Root_WATER -> Root_CPD-6082 + Root_HYDROGEN-PEROXIDE + Root_PUTRESCINE  (cytosol)
   Genes: Root_GN7V-57491 or Root_GN7V-57836 or Root_GN7V-59157 or Root_GN7V-56338 or Root_GN7V-44932 or Root_GN7V-43756 or Root_GN7V-49764 or Root_GN7V-60976 or Root_GN7V-60836 or Root_GN7V-47911 or Root_GN7V-53484 or Root_GN7V-41254 or Root_GN7V-53025 or Root_GN7V-40510 or Root_GN7V-58466 or Root_GN7V-46016 or Root_GN7V-62231 or Root_GN7V-59659 or Root_GN7V-48571 or Root_GN7V-60367 or Root_GN7V-59372 or Root_GN7V-64417

762. Root_R_RXN-12332_c
   Root_CPD-6082 + Root_NAD + Root_WATER -> Root_B-ALANINE + Root_NADH + 2 Root_PROTON  (cytosol)
   Genes: Root_GN7V-50376 or Root_GN7V-48797

763. Root_R_RXN-13072_c
   Root_2-KETO-GLUTARAMATE + Root_WATER -> Root_2-KETOGLUTARATE + Root_AMMONIUM  (cytosol)

764. Root_R_RXN-4704_c
   Root_CPD-4564 + Root_WATER -> Root_CPD-4563 + Root_MALONATE + Root_PROTON  (cytosol)

765. Root_R_RXN-5647_c
   Root_PHOSPHORYL-CHOLINE + Root_WATER -> Root_CHOLINE + Root_Pi  (cytosol)
   Genes: Root_GN7V-46444 or Root_GN7V-46090 or Root_GN7V-56475 or Root_GN7V-59272 or Root_GN7V-47792 or Root_GN7V-47565 or Root_GN7V-47076 or Root_GN7V-53102

766. Root_R_CHOLINE-KINASE-RXN_c
   Root_ATP + Root_CHOLINE -> Root_ADP + Root_PHOSPHORYL-CHOLINE + Root_PROTON  (cytosol)
   Genes: Root_GN7V-57620 or Root_GN7V-65354 or Root_GN7V-57349 or Root_GN7V-62726 or Root_G-9861 or Root_G-9860

767. Root_R_RXN-7948_c
   Root_PHOSPHORYL-ETHANOLAMINE + Root_WATER -> Root_ETHANOL-AMINE + Root_Pi  (cytosol)
   Genes: Root_GN7V-46444 or Root_GN7V-46090 or Root_GN7V-56475 or Root_GN7V-59272 or Root_GN7V-47792 or Root_GN7V-47565 or Root_GN7V-47076 or Root_GN7V-53102

768. Root_R_ETHANOLAMINE-KINASE-RXN_c
   Root_ATP + Root_ETHANOL-AMINE -> Root_ADP + Root_PHOSPHORYL-ETHANOLAMINE + Root_PROTON  (cytosol)
   Genes: Root_GN7V-63698 or Root_GN7V-65354 or Root_GN7V-65766 or Root_GN7V-48254 or Root_GN7V-57349 or Root_GN7V-57388 or Root_GN7V-57620 or Root_GN7V-58096 or Root_GN7V-59791 or Root_GN7V-62726

769. Root_R_RXN0-5185_c
   Root_CPD-2961 + Root_WATER -> Root_GLUCONATE + Root_Pi  (cytosol)
   Genes: Root_GN7V-49321 or Root_GN7V-43544 or Root_GN7V-42958 or Root_GN7V-42150 or Root_GN7V-46716 or Root_GN7V-58640

770. Root_R_GLUCONOKIN-RXN_c
   Root_ATP + Root_GLUCONATE -> Root_ADP + Root_CPD-2961 + Root_PROTON  (cytosol)
   Genes: Root_GN7V-65760 or Root_GN7V-66121 or Root_GN7V-40802 or Root_GN7V-60001

771. Root_R_RXN0-5205_c
   Root_ATP + Root_WATER -> Root_ADP + Root_PROTON + Root_Pi  (cytosol)
   Genes: Root_GN7V-57359 or Root_GN7V-41128 or Root_GN7V-62576

772. Root_R_RXN0-901_c
   Root_NAD + Root_WATER + Root_XANTHINE -> Root_NADH + Root_PROTON + Root_URATE  (cytosol)
   Genes: Root_GN7V-50741 or Root_GN7V-55842 or Root_GN7V-65339

773. Root_R_URICASE_c
   Root_OXYGEN-MOLECULE + Root_URATE + 2 Root_WATER -> Root_CARBON-DIOXIDE + Root_HYDROGEN-PEROXIDE + Root_S-ALLANTOIN  (cytosol)

774. TRS_S-ALLANTOIN
   0.25 Leave_ATP + 0.25 Root_ATP + Root_S-ALLANTOIN -> 0.25 Leave_ADP + 0.25 Leave_PROTON + 0.25 Leave_Pi + Leave_S-ALLANTOIN + 0.25 Root_ADP + 0.25 Root_PROTON + 0.25 Root_Pi  (cytosol)

775. TSR_S-ALLANTOIN
   0.25 Leave_ATP + Leave_S-ALLANTOIN + 0.25 Root_ATP -> 0.25 Leave_ADP + 0.25 Leave_PROTON + 0.25 Leave_Pi + 0.25 Root_ADP + 0.25 Root_PROTON + 0.25 Root_Pi + Root_S-ALLANTOIN  (cytosol)

776. Root_R_RXN66-3_c
   Root_ACETALD + Root_NAD + Root_WATER -> Root_ACET + Root_NADH + 2 Root_PROTON  (cytosol)
   Genes: Root_GN7V-61820 or Root_GN7V-52123 or Root_GN7V-51587 or Root_GN7V-51236 or Root_GN7V-44597 or Root_GN7V-60209 or Root_GN7V-61964 or Root_GN7V-49137 or Root_GN7V-43049

777. Root_R_S-ADENMETSYN-RXN_c
   Root_ATP + Root_MET + Root_WATER -> Root_PPI + Root_Pi + Root_S-ADENOSYLMETHIONINE  (cytosol)
   Genes: Root_GN7V-62775 or Root_GN7V-59454 or Root_GN7V-52426 or Root_GN7V-42084 or Root_GN7V-62538 or Root_GN7V-56152 or Root_GN7V-58549 or Root_GN7V-48603 or Root_GN7V-60338 or Root_GN7V-52739 or Root_GN7V-54380 or Root_GN7V-60432

778. Root_R_UGD-RXN_c
   Root_CPD-12575 + 2 Root_NAD + Root_WATER -> 2 Root_NADH + 3 Root_PROTON + Root_UDP-GLUCURONATE  (cytosol)
   Genes: Root_GN7V-43260 or Root_GN7V-43574 or Root_GN7V-44081 or Root_GN7V-44993 or Root_GN7V-48422 or Root_GN7V-51057 or Root_GN7V-56065 or Root_GN7V-56393 or Root_GN7V-58857 or Root_GN7V-61925

779. Root_R_UDP-GLUCURONATE-4-EPIMERASE-RXN_c
   Root_UDP-GLUCURONATE -> Root_UDP-D-GALACTURONATE  (cytosol)
   Genes: Root_GN7V-44136 or Root_GN7V-44440 or Root_GN7V-46986 or Root_GN7V-48449 or Root_GN7V-50963 or Root_GN7V-54147 or Root_GN7V-54528 or Root_GN7V-55151 or Root_GN7V-57175 or Root_GN7V-59747 or Root_GN7V-62832

780. TRN_WATER
   Root_WATER -> Nodule_MNXM2  (cytosol)

781. Root_R_RXN-1882_c
   Root_GDP-MANNOSE <-> Root_GDP-L-GALACTOSE  (cytosol)
   Genes: Root_GN7V-41117 or Root_GN7V-48922 or Root_GN7V-53540 or Root_GN7V-54869 or Root_GN7V-61321

782. Root_R_RXN-7771_c
   Root_GDP-MANNOSE -> Root_CPD-7078  (cytosol)
   Genes: Root_GN7V-61321 or Root_GN7V-48922 or Root_GN7V-54869 or Root_GN7V-53540 or Root_GN7V-41117

783. TRN_PRO
   0.25 Nodule_ATP + 0.25 Root_ATP + Root_PRO -> 0.25 Nodule_ADP + Nodule_MNXM114 + 0.25 Nodule_MNXM1 + 0.25 Nodule_MNXM9 + 0.25 Root_ADP + 0.25 Root_PROTON + 0.25 Root_Pi  (cytosol)

784. TRN_GLT
   0.25 Nodule_ATP + 0.25 Root_ATP + Root_GLT -> 0.25 Nodule_ADP + 0.25 Nodule_MNXM1 + Nodule_MNXM89557 + 0.25 Nodule_MNXM9 + 0.25 Root_ADP + 0.25 Root_PROTON + 0.25 Root_Pi  (cytosol)

785. Root_R_GLUTAMINE--TRNA-LIGASE-RXN_c
   Root_ATP + Root_GLN-tRNAs + Root_GLN -> Root_AMP + Root_Charged-GLN-tRNAs + Root_PPI  (cytosol)
   Genes: Root_GN7V-42398 or Root_GN7V-49021 or Root_GN7V-50353 or Root_GN7V-58108

786. TRN_GLN
   0.25 Nodule_ATP + 0.25 Root_ATP + Root_GLN -> 0.25 Nodule_ADP + 0.25 Nodule_MNXM1 + Nodule_MNXM37 + 0.25 Nodule_MNXM9 + 0.25 Root_ADP + 0.25 Root_PROTON + 0.25 Root_Pi  (cytosol)

787. Root_R_PNPOXI-RXN_c
   Root_OXYGEN-MOLECULE + Root_PYRIDOXINE-5P -> Root_HYDROGEN-PEROXIDE + Root_PYRIDOXAL_PHOSPHATE  (cytosol)
   Genes: Root_GN7V-65459 or Root_GN7V-66152 or Root_GN7V-51722

788. Root_R_PEPCARBOXYKIN-RXN_c
   Root_ATP + Root_OXALACETIC_ACID -> Root_ADP + Root_CARBON-DIOXIDE + Root_PHOSPHO-ENOL-PYRUVATE  (cytosol)
   Genes: Root_GN7V-55577 or Root_GN7V-44890 or Root_GN7V-44934 or Root_GN7V-47348 or Root_GN7V-51274 or Root_GN7V-53393 or Root_GN7V-58263 or Root_GN7V-63099

789. Nodule_R_NAD-KIN-RXN_c
   Nodule_ATP + Nodule_NAD -> Nodule_ADP + Nodule_MNXM1 + Nodule_NADP  (cytosol)
   Genes: Nodule_GN7V-61303

790. Nodule_R_PEPCARBOX-RXN_c
   Nodule_MNXM60 + Nodule_MNXM73 -> Nodule_MNXM9 + Nodule_OXALACETIC_ACID  (cytosol)
   Genes: Nodule_GN7V-61034

791. Nodule_R_RIB5PISOM-RXN_c
   Nodule_RIBOSE-5P <-> Nodule_RIBULOSE-5P  (cytosol)
   Genes: Nodule_GN7V-49897

792. Nodule_R_RIBULP3EPIM-RXN_c
   Nodule_RIBULOSE-5P <-> Nodule_XYLULOSE-5-PHOSPHATE  (cytosol)
   Genes: Nodule_GN7V-41309

793. Nodule_R_PRPPSYN-RXN_c
   Nodule_ATP + Nodule_RIBOSE-5P -> Nodule_AMP + Nodule_MNXM1 + Nodule_PRPP  (cytosol)
   Genes: Nodule_GN7V-49448

794. Nodule_R_RIBOKIN-RXN_c
   Nodule_ATP + Nodule_CPD-10330 -> Nodule_ADP + Nodule_CPD-15318 + Nodule_MNXM1  (cytosol)
   Genes: Nodule_GN7V-59726

795. Nodule_R_RXN-14997_c
   Nodule_CPD-15318 <-> Nodule_CPD-15895  (cytosol)

796. Nodule_R_RXN-15346_c
   Nodule_CPD-16551 <-> Nodule_CPD-15895  (cytosol)

797. Nodule_R_RXN-15345_c
   Nodule_CPD-15318 <-> Nodule_CPD-16551  (cytosol)

798. Nodule_R_RIOBOSE-5P_c
   Nodule_CPD-15318 <-> Nodule_RIBOSE-5P  (cytosol)

799. Nodule_R_Pi_tx
   0.25 Nodule_ATP -> 0.25 Nodule_ADP + 0.25 Nodule_MNXM1 + 1.25 Nodule_MNXM9  (cytosol)

800. Nodule_R_SO4_tx
   0.25 Nodule_ATP -> 0.25 Nodule_ADP + 0.25 Nodule_MNXM1 + Nodule_MNXM58 + 0.25 Nodule_MNXM9  (cytosol)

801. TRN_L-ASPARTATE
   0.25 Nodule_ATP + 0.25 Root_ATP + Root_L-ASPARTATE -> 0.25 Nodule_ADP + 0.25 Nodule_MNXM1 + Nodule_MNXM42 + 0.25 Nodule_MNXM9 + 0.25 Root_ADP + 0.25 Root_PROTON + 0.25 Root_Pi  (cytosol)

802. TRN_SULFATE
   0.25 Nodule_ATP + 0.25 Root_ATP + Root_SULFATE -> 0.25 Nodule_ADP + 0.25 Nodule_MNXM1 + Nodule_MNXM58 + 0.25 Nodule_MNXM9 + 0.25 Root_ADP + 0.25 Root_PROTON + 0.25 Root_Pi  (cytosol)

803. TRN_ASN
   0.25 Nodule_ATP + Root_ASN + 0.25 Root_ATP -> 0.25 Nodule_ADP + Nodule_MNXM147 + 0.25 Nodule_MNXM1 + 0.25 Nodule_MNXM9 + 0.25 Root_ADP + 0.25 Root_PROTON + 0.25 Root_Pi  (cytosol)

804. TRN_SER
   0.25 Nodule_ATP + 0.25 Root_ATP + Root_SER -> 0.25 Nodule_ADP + 0.25 Nodule_MNXM1 + Nodule_MNXM53 + 0.25 Nodule_MNXM9 + 0.25 Root_ADP + 0.25 Root_PROTON + 0.25 Root_Pi  (cytosol)

805. Nodule_R_4.3.1.17-RXN_c
   Nodule_MNXM53 -> Nodule_MNXM15 + Nodule_MNXM23  (cytosol)
   Genes: Nodule_GN7V-64301

806. Nodule_R_5.1.1.18-RXN_c
   Nodule_MNXM53 -> Nodule_D-SERINE  (cytosol)
   Genes: Nodule_GN7V-64301

807. Nodule_R_DSERDEAM-RXN_c
   Nodule_D-SERINE -> Nodule_MNXM15 + Nodule_MNXM23  (cytosol)
   Genes: Nodule_GN7V-64301

808. TRN_GLY
   0.25 Nodule_ATP + 0.25 Root_ATP + Root_GLY -> 0.25 Nodule_ADP + 0.25 Nodule_MNXM1 + 0.25 Nodule_MNXM9 + 0.25 Root_ADP + 0.25 Root_PROTON + 0.25 Root_Pi  (cytosol)

809. TRN_VAL
   0.25 Nodule_ATP + 0.25 Root_ATP + Root_VAL -> 0.25 Nodule_ADP + Nodule_MNXM199 + 0.25 Nodule_MNXM1 + 0.25 Nodule_MNXM9 + 0.25 Root_ADP + 0.25 Root_PROTON + 0.25 Root_Pi  (cytosol)

810. TRN_ILE
   0.25 Nodule_ATP + 0.25 Root_ATP + Root_ILE -> 0.25 Nodule_ADP + 0.25 Nodule_MNXM1 + Nodule_MNXM231 + 0.25 Nodule_MNXM9 + 0.25 Root_ADP + 0.25 Root_PROTON + 0.25 Root_Pi  (cytosol)

811. TRN_LEU
   0.25 Nodule_ATP + 0.25 Root_ATP + Root_LEU -> 0.25 Nodule_ADP + Nodule_MNXM140 + 0.25 Nodule_MNXM1 + 0.25 Nodule_MNXM9 + 0.25 Root_ADP + 0.25 Root_PROTON + 0.25 Root_Pi  (cytosol)

812. TRN_LYS
   0.25 Nodule_ATP + 0.25 Root_ATP + Root_LYS -> 0.25 Nodule_ADP + 0.25 Nodule_MNXM1 + Nodule_MNXM78 + 0.25 Nodule_MNXM9 + 0.25 Root_ADP + 0.25 Root_PROTON + 0.25 Root_Pi  (cytosol)

813. TRN_ARG
   0.25 Nodule_ATP + Root_ARG + 0.25 Root_ATP -> 0.25 Nodule_ADP + 0.25 Nodule_MNXM1 + Nodule_MNXM70 + 0.25 Nodule_MNXM9 + 0.25 Root_ADP + 0.25 Root_PROTON + 0.25 Root_Pi  (cytosol)

814. TRN_HIS
   0.25 Nodule_ATP + 0.25 Root_ATP + Root_HIS -> 0.25 Nodule_ADP + 0.25 Nodule_MNXM1 + 0.25 Nodule_MNXM9 + 0.25 Root_ADP + 0.25 Root_PROTON + 0.25 Root_Pi  (cytosol)

815. TRN_THR
   0.25 Nodule_ATP + 0.25 Root_ATP + Root_THR -> 0.25 Nodule_ADP + 0.25 Nodule_MNXM1 + 0.25 Nodule_MNXM9 + Nodule_THR + 0.25 Root_ADP + 0.25 Root_PROTON + 0.25 Root_Pi  (cytosol)

816. Nodule_R_RXN-15122_c
   Nodule_THR -> Nodule_CPD-15056 + Nodule_MNXM1 + Nodule_MNXM2  (cytosol)

817. Nodule_R_RXN-15121_c
   Nodule_CPD-15056 -> Nodule_CPD-16013  (cytosol)

818. Nodule_R_MNXM1026_xt
   0.25 Nodule_ATP -> 0.25 Nodule_ADP + Nodule_MNXM1026 + 0.25 Nodule_MNXM1 + 0.25 Nodule_MNXM9  (cytosol)

819. Nodule_R_MNXM111_xt
   0.25 Nodule_ATP -> 0.25 Nodule_ADP + Nodule_MNXM111 + 0.25 Nodule_MNXM1 + 0.25 Nodule_MNXM9  (cytosol)

820. Root_R_MAL-DEH-GLYOX-RXN_c
   Root_MAL + Root_NAD -> Root_NADH + Root_OXALACETIC_ACID + Root_PROTON  (cytosol)
   Genes: Root_GN7V-51674 or Root_GN7V-60222 or Root_GN7V-55246

821. Root_R_RXN-13408_c
   Root_MAL + Root_NAD -> Root_NADH + Root_OXALACETIC_ACID + Root_PROTON  (cytosol)
   Genes: Root_GN7V-43515 or Root_GN7V-64411

822. Leave_R_RXN-12089_c
   Leave_OXYGEN-MOLECULE + Leave_SPERMIDINE + Leave_WATER -> Leave_CPD-6082 + Leave_HYDROGEN-PEROXIDE + Leave_PUTRESCINE  (cytosol)
   Genes: Leave_GN7V-57491 or Leave_GN7V-57836 or Leave_GN7V-59157 or Leave_GN7V-56338 or Leave_GN7V-44932 or Leave_GN7V-43756 or Leave_GN7V-49764 or Leave_GN7V-60976 or Leave_GN7V-60836 or Leave_GN7V-47911 or Leave_GN7V-53484 or Leave_GN7V-41254 or Leave_GN7V-53025 or Leave_GN7V-40510 or Leave_GN7V-58466 or Leave_GN7V-46016 or Leave_GN7V-62231 or Leave_GN7V-59659 or Leave_GN7V-48571 or Leave_GN7V-60367 or Leave_GN7V-59372 or Leave_GN7V-64417

823. Leave_R_RXN-12332_c
   Leave_CPD-6082 + Leave_NAD + Leave_WATER -> Leave_B-ALANINE + Leave_NADH + 2 Leave_PROTON  (cytosol)
   Genes: Leave_GN7V-50376 or Leave_GN7V-48797

824. Leave_R_RXN-13072_c
   Leave_2-KETO-GLUTARAMATE + Leave_WATER -> Leave_2-KETOGLUTARATE + Leave_AMMONIUM  (cytosol)

825. Leave_R_RXN-14220_c
   Leave_DUDP + Leave_WATER -> Leave_DUMP + Leave_PROTON + Leave_Pi  (cytosol)

826. Leave_R_RXN-14455_c
   Leave_ATP + Leave_WATER -> Leave_ADP + Leave_PROTON + Leave_Pi  (cytosol)
   Genes: Leave_GN7V-64328 or Leave_GN7V-63763 or Leave_GN7V-59912 or Leave_GN7V-41546 or Leave_GN7V-57903 or Leave_GN7V-59410 or Leave_GN7V-43329 or Leave_GN7V-44929 or Leave_GN7V-43906 or Leave_GN7V-57721 or Leave_GN7V-48088

827. Leave_R_RXN-1461_c
   Leave_SUCROSE + Leave_WATER -> Leave_ALPHA-GLUCOSE + Leave_BETA-D-FRUCTOSE  (cytosol)
   Genes: Leave_GN7V-64654 or Leave_GN7V-64800 or Leave_GN7V-65382 or Leave_GN7V-65484 or Leave_GN7V-65620 or Leave_GN7V-65687 or Leave_GN7V-66198 or Leave_GN7V-66205 or Leave_GN7V-66635 or Leave_GN7V-66689

828. Leave_R_RXN-1685_c
   Leave_ALPHA-GLUCOSE + Leave_ATP -> Leave_ADP + Leave_ALPHA-GLC-6-P + Leave_PROTON  (cytosol)

829. Leave_R_GLUCOSE-6-PHOSPHATE-1-EPIMERASE-RXN_c
   Leave_ALPHA-GLC-6-P <-> Leave_GLC-6-P  (cytosol)
   Genes: Leave_GN7V-64688 or Leave_GN7V-64791 or Leave_GN7V-65614 or Leave_GN7V-42137 or Leave_GN7V-42636 or Leave_GN7V-43451 or Leave_GN7V-43818 or Leave_GN7V-48477 or Leave_GN7V-51142 or Leave_GN7V-53247 or Leave_GN7V-54964 or Leave_GN7V-55315 or Leave_GN7V-56609 or Leave_GN7V-57634 or Leave_GN7V-62995

830. Leave_R_PGLUCISOM-RXN_c
   Leave_GLC-6-P <-> Leave_FRUCTOSE-6P  (cytosol)
   Genes: Leave_GN7V-56508 or Leave_GN7V-49500 or Leave_GN7V-43227 or Leave_GN7V-59974 or Leave_GN7V-47550

831. Leave_R_MANNPISOM-RXN_c
   Leave_MANNOSE-6P <-> Leave_FRUCTOSE-6P  (cytosol)
   Genes: Leave_GN7V-44271 or Leave_GN7V-50314 or Leave_GN7V-50721 or Leave_GN7V-62188

832. Leave_R_SUCROSE-PHOSPHATE-SYNTHASE-RXN_c
   Leave_CPD-12575 + Leave_FRUCTOSE-6P -> Leave_PROTON + Leave_SUCROSE-6P + Leave_UDP  (cytosol)
   Genes: Leave_GN7V-41025 or Leave_GN7V-49679 or Leave_GN7V-51859 or Leave_GN7V-55512 or Leave_GN7V-56420 or Leave_GN7V-58914 or Leave_GN7V-60332

833. Leave_R_SUCROSE-PHOSPHATASE-RXN_c
   Leave_SUCROSE-6P + Leave_WATER -> Leave_Pi + Leave_SUCROSE  (cytosol)
   Genes: Leave_GN7V-42351 or Leave_GN7V-49921 or Leave_GN7V-57854

834. TSR_SUCROSE
   0.25 Leave_ATP + Leave_SUCROSE + 0.25 Root_ATP -> 0.25 Leave_ADP + 0.25 Leave_PROTON + 0.25 Leave_Pi + 0.25 Root_ADP + 0.25 Root_PROTON + 0.25 Root_Pi + Root_SUCROSE  (cytosol)

835. Leave_R_UDPKIN-RXN_c
   Leave_ATP + Leave_UDP -> Leave_ADP + Leave_UTP  (cytosol)
   Genes: Leave_GN7V-52215 or Leave_GN7V-45814 or Leave_GN7V-63860 or Leave_GN7V-56959

836. Leave_R_UDPREDUCT-RXN_c
   Leave_Red-Thioredoxin + Leave_UDP -> Leave_DUDP + Leave_Ox-Thioredoxin + Leave_WATER  (cytosol)

837. Leave_R_DUDPKIN-RXN_c
   Leave_ATP + Leave_DUDP -> Leave_ADP + Leave_DUTP  (cytosol)
   Genes: Leave_GN7V-45814 or Leave_GN7V-63860

838. Leave_R_RXN-4704_c
   Leave_CPD-4564 + Leave_WATER -> Leave_CPD-4563 + Leave_MALONATE + Leave_PROTON  (cytosol)

839. Leave_R_RXN-9015_c
   Leave_OXYGEN-MOLECULE + Leave_SPERMINE + Leave_WATER -> Leave_CPD-6082 + Leave_HYDROGEN-PEROXIDE + Leave_SPERMIDINE  (cytosol)
   Genes: Leave_GN7V-46016 or Leave_GN7V-48571 or Leave_GN7V-59372 or Leave_GN7V-59157 or Leave_GN7V-57836 or Leave_GN7V-49764 or Leave_GN7V-53025 or Leave_GN7V-60367 or Leave_GN7V-43756 or Leave_GN7V-41254 or Leave_GN7V-56338 or Leave_GN7V-59659 or Leave_GN7V-47911 or Leave_GN7V-64417 or Leave_GN7V-57491 or Leave_GN7V-58466 or Leave_GN7V-40510 or Leave_GN7V-60836 or Leave_GN7V-53484 or Leave_GN7V-44932 or Leave_GN7V-60976 or Leave_GN7V-62231

840. Leave_R_RXN-9629_c
   Leave_CPD-9965 + Leave_WATER -> Leave_ARACHIDIC_ACID + Leave_CO-A + Leave_PROTON  (cytosol)

841. Leave_R_RXN0-5001_c
   Leave_WATER + Leave_XYLAN -> Leave_D-Xylopyranose  (cytosol)
   Genes: Leave_GN7V-50077 or Leave_GN7V-49676 or Leave_GN7V-47116

842. Leave_R_RXN0-5185_c
   Leave_CPD-2961 + Leave_WATER -> Leave_GLUCONATE + Leave_Pi  (cytosol)
   Genes: Leave_GN7V-49321 or Leave_GN7V-43544 or Leave_GN7V-42958 or Leave_GN7V-42150 or Leave_GN7V-46716 or Leave_GN7V-58640

843. Leave_R_GLUCONOKIN-RXN_c
   Leave_ATP + Leave_GLUCONATE -> Leave_ADP + Leave_CPD-2961 + Leave_PROTON  (cytosol)
   Genes: Leave_GN7V-65760 or Leave_GN7V-66121 or Leave_GN7V-40802 or Leave_GN7V-60001

844. Leave_R_RXN0-5186_c
   Leave_FRU1P + Leave_WATER -> Leave_BETA-D-FRUCTOSE + Leave_Pi  (cytosol)
   Genes: Leave_GN7V-65526 or Leave_GN7V-66495 or Leave_GN7V-67124 or Leave_GN7V-67212

845. Leave_R_FRUCTOKINASE-RXN_c
   Leave_ATP + Leave_BETA-D-FRUCTOSE -> Leave_ADP + Leave_FRUCTOSE-6P + Leave_PROTON  (cytosol)
   Genes: Leave_GN7V-43253 or Leave_GN7V-57088 or Leave_GN7V-49822 or Leave_GN7V-41644 or Leave_GN7V-48590 or Leave_GN7V-64116 or Leave_GN7V-49301 or Leave_GN7V-53562 or Leave_GN7V-41806 or Leave_GN7V-42255 or Leave_GN7V-52535 or Leave_GN7V-65154 or Leave_GN7V-66647 or Leave_GN7V-42008 or Leave_GN7V-42034 or Leave_GN7V-43016 or Leave_GN7V-44554 or Leave_GN7V-44804 or Leave_GN7V-46338 or Leave_GN7V-48779 or Leave_GN7V-51426 or Leave_GN7V-54580 or Leave_GN7V-55152 or Leave_GN7V-56351 or Leave_GN7V-56680 or Leave_GN7V-56901 or Leave_GN7V-57910 or Leave_GN7V-57998 or Leave_GN7V-59246 or Leave_GN7V-62134 or Leave_GN7V-63455

846. Leave_R_KETOHEXOKINASE-RXN_c
   Leave_ATP + Leave_BETA-D-FRUCTOSE -> Leave_ADP + Leave_FRU1P + Leave_PROTON  (cytosol)
   Genes: Leave_GN7V-64739

847. Leave_R_RXN0-901_c
   Leave_NAD + Leave_WATER + Leave_XANTHINE -> Leave_NADH + Leave_PROTON + Leave_URATE  (cytosol)
   Genes: Leave_GN7V-50741 or Leave_GN7V-55842 or Leave_GN7V-65339

848. Leave_R_URICASE_c
   Leave_OXYGEN-MOLECULE + Leave_URATE + 2 Leave_WATER -> Leave_CARBON-DIOXIDE + Leave_HYDROGEN-PEROXIDE + Leave_S-ALLANTOIN  (cytosol)

849. Leave_R_S-ADENMETSYN-RXN_c
   Leave_ATP + Leave_MET + Leave_WATER -> Leave_PPI + Leave_Pi + Leave_S-ADENOSYLMETHIONINE  (cytosol)
   Genes: Leave_GN7V-62775 or Leave_GN7V-59454 or Leave_GN7V-52426 or Leave_GN7V-42084 or Leave_GN7V-62538 or Leave_GN7V-56152 or Leave_GN7V-58549 or Leave_GN7V-48603 or Leave_GN7V-60338 or Leave_GN7V-52739 or Leave_GN7V-54380 or Leave_GN7V-60432

850. Leave_R_THIAMINASE-RXN_c
   Leave_THIAMINE + Leave_WATER -> Leave_HMP + Leave_PROTON + Leave_THZ  (cytosol)
   Genes: Leave_GN7V-65490 or Leave_GN7V-66638

851. Leave_R_OHMETPYRKIN-RXN_c
   Leave_ATP + Leave_HMP -> Leave_ADP + Leave_AMINO-HYDROXYMETHYL-METHYL-PYR-P + Leave_PROTON  (cytosol)
   Genes: Leave_GN7V-63291 or Leave_GN7V-44814

852. Leave_R_PYRIMSYN3-RXN_c
   Leave_AMINO-HYDROXYMETHYL-METHYL-PYR-P + Leave_ATP -> Leave_ADP + Leave_AMINO-HYDROXYMETHYL-METHYLPYRIMIDINE-PP  (cytosol)
   Genes: Leave_GN7V-63291 or Leave_GN7V-44814

853. Leave_R_THIAZOLSYN3-RXN_c
   Leave_ATP + Leave_THZ -> Leave_ADP + Leave_PROTON + Leave_THZ-P  (cytosol)
   Genes: Leave_GN7V-50922

854. Leave_R_UGD-RXN_c
   Leave_CPD-12575 + 2 Leave_NAD + Leave_WATER -> 2 Leave_NADH + 3 Leave_PROTON + Leave_UDP-GLUCURONATE  (cytosol)
   Genes: Leave_GN7V-43260 or Leave_GN7V-43574 or Leave_GN7V-44081 or Leave_GN7V-44993 or Leave_GN7V-48422 or Leave_GN7V-51057 or Leave_GN7V-56065 or Leave_GN7V-56393 or Leave_GN7V-58857 or Leave_GN7V-61925

855. Leave_R_UDP-GLUCURONATE-4-EPIMERASE-RXN_c
   Leave_UDP-GLUCURONATE -> Leave_UDP-D-GALACTURONATE  (cytosol)
   Genes: Leave_GN7V-44136 or Leave_GN7V-44440 or Leave_GN7V-46986 or Leave_GN7V-48449 or Leave_GN7V-50963 or Leave_GN7V-54147 or Leave_GN7V-54528 or Leave_GN7V-55151 or Leave_GN7V-57175 or Leave_GN7V-59747 or Leave_GN7V-62832

856. Leave_R_URUR-RXN_c
   Leave_CPD0-2298 + Leave_WATER -> Leave_AMMONIUM + Leave_CPD-1091  (cytosol)
   Genes: Leave_GN7V-54172 or Leave_GN7V-59359

857. TSR_WATER
   Leave_WATER -> Root_WATER  (cytosol)

858. Leave_R_PHOSPHOGLUCMUT-RXN_c
   Leave_GLC-1-P <-> Leave_GLC-6-P  (cytosol)
   Genes: Leave_GN7V-50206 or Leave_GN7V-55679

859. Root_R_RXN-15348_c
   Root_HS + Root_OXIDIZED-GLUTATHIONE -> Root_CPD-11281 + Root_GLUTATHIONE  (cytosol)

860. Root_R_PHOSMANMUT-RXN_c
   Root_MANNOSE-6P -> Root_MANNOSE-1P  (cytosol)
   Genes: Root_GN7V-42682 or Root_GN7V-54652 or Root_GN7V-42395 or Root_GN7V-60768 or Root_GN7V-63967

861. Root_R_RXN-2601_c
   Root_P-COUMAROYL-COA + Root_QUINATE -> Root_4-COUMAROYLQUINATE + Root_CO-A  (cytosol)
   Genes: Root_GN7V-64351 or Root_GN7V-53575 or Root_GN7V-64695 or Root_GN7V-65910 or Root_GN7V-66526

862. Root_R_UDP-GLUCOSE-46-DEHYDRATASE-RXN_c
   Root_CPD-12575 -> Root_CPD-663 + Root_WATER  (cytosol)
   Genes: Root_GN7V-58243 or Root_GN7V-51777 or Root_GN7V-51058 or Root_GN7V-44821 or Root_GN7V-62664 or Root_GN7V-61287 or Root_GN7V-43432 or Root_GN7V-52732 or Root_GN7V-57008

863. R_PlantBiomass
   0.83 Leave_BiomassShoot + 0.17 Root_BiomassRoot -> BiomassPlant  (cytosol)

864. Root_R_MEVALONATE-KINASE-RXN_c
   Root_ATP + Root_MEVALONATE -> Root_ADP + Root_CPD-499 + Root_PROTON  (cytosol)
   Genes: Root_GN7V-55251 or Root_GN7V-59296

865. TRS_L-ASPARTATE
   0.25 Leave_ATP + 0.25 Root_ATP + Root_L-ASPARTATE -> 0.25 Leave_ADP + Leave_L-ASPARTATE + 0.25 Leave_PROTON + 0.25 Leave_Pi + 0.25 Root_ADP + 0.25 Root_PROTON + 0.25 Root_Pi  (cytosol)

866. Leave_R_ARGSUCCINSYN-RXN_c
   Leave_ATP + Leave_L-ASPARTATE + Leave_L-CITRULLINE -> Leave_AMP + Leave_L-ARGININO-SUCCINATE + Leave_PPI + Leave_PROTON  (cytosol)
   Genes: Leave_GN7V-50604 or Leave_GN7V-61864 or Leave_GN7V-42838 or Leave_GN7V-62794 or Leave_GN7V-42230 or Leave_GN7V-65644

867. Leave_R_ARGSUCCINLYA-RXN_c
   Leave_L-ARGININO-SUCCINATE -> Leave_ARG + Leave_FUM  (cytosol)
   Genes: Leave_GN7V-52935 or Leave_GN7V-62180

868. TSR_ARG
   Leave_ARG + 0.25 Leave_ATP + 0.25 Root_ATP -> 0.25 Leave_ADP + 0.25 Leave_PROTON + 0.25 Leave_Pi + 0.25 Root_ADP + Root_ARG + 0.25 Root_PROTON + 0.25 Root_Pi  (cytosol)

869. TSR_L-ASPARTATE
   0.25 Leave_ATP + Leave_L-ASPARTATE + 0.25 Root_ATP -> 0.25 Leave_ADP + 0.25 Leave_PROTON + 0.25 Leave_Pi + 0.25 Root_ADP + Root_L-ASPARTATE + 0.25 Root_PROTON + 0.25 Root_Pi  (cytosol)

870. Root_R_URIDINEKIN-RXN_c
   Root_ATP + Root_URIDINE -> Root_ADP + Root_PROTON + Root_UMP  (cytosol)
   Genes: Root_GN7V-63635 or Root_GN7V-52699 or Root_GN7V-47017 or Root_GN7V-49186 or Root_GN7V-58870 or Root_GN7V-47528 or Root_GN7V-47502 or Root_GN7V-53561 or Root_GN7V-46864 or Root_GN7V-52110 or Root_GN7V-63915 or Root_GN7V-63396 or Root_GN7V-64050 or Root_GN7V-40850 or Root_GN7V-58923 or Root_GN7V-64660 or Root_GN7V-65041 or Root_GN7V-65555 or Root_GN7V-66031 or Root_GN7V-66545 or Root_GN7V-66851

871. Root_R_RXN-12002_c
   Root_ATP + Root_UMP -> Root_ADP + Root_UDP  (cytosol)
   Genes: Root_GN7V-57478 or Root_GN7V-53822 or Root_GN7V-64854 or Root_GN7V-65695 or Root_GN7V-40717 or Root_GN7V-45173 or Root_GN7V-46606 or Root_GN7V-51778 or Root_GN7V-54241 or Root_GN7V-54701 or Root_GN7V-57850 or Root_GN7V-61518

872. Root_R_DIOHBUTANONEPSYN-RXN_c
   Root_RIBULOSE-5P -> Root_DIHYDROXY-BUTANONE-P + Root_FORMATE + Root_PROTON  (cytosol)
   Genes: Root_GN7V-48339 or Root_GN7V-48704 or Root_GN7V-59525 or Root_GN7V-44009 or Root_GN7V-46614 or Root_GN7V-64257 or Root_GN7V-63317